One subsystem of output (mishakula-group/BioEMMA_article), a genome-scale metabolic model of an organism or community that the file does not name: 29 reactions and 7 genes.

- CoA + 3-Oxoadipyl-CoA => Acetyl-CoA + Succinyl-CoA in the cytosol. Succinyl-CoA:acetyl-CoA C-acyltransferase (EC 2.3.1.16), encoded by GJPNBCKF_00898 or GJPNBCKF_00947 or GJPNBCKF_01068 or GJPNBCKF_03123 or GJPNBCKF_03967.
- Acetyl-CoA + Propionyl-CoA <=> CoA + 2-Methylacetoacetyl-CoA in the cytosol. acetyl-CoA:propanoyl-CoA 2-C-acetyltransferase (EC 2.3.1.16), encoded by GJPNBCKF_00898 or GJPNBCKF_00947 or GJPNBCKF_01068 or GJPNBCKF_03123 or GJPNBCKF_03967.
- Acetyl-CoA + Butyryl-CoA <=> CoA + 3-Oxohexanoyl-CoA in the cytosol. butanoyl-CoA:acetyl-CoA C-butanoyltransferase (EC 2.3.1.16, 2.3.1.9), encoded by GJPNBCKF_00898 or GJPNBCKF_00947 or GJPNBCKF_01068 or GJPNBCKF_03123 or GJPNBCKF_03967.
- Acetyl-CoA + Octanoyl-CoA <=> CoA + 3-Oxodecanoyl-CoA in the cytosol. Octanoyl-CoA:acetyl-CoA C-acyltransferase (EC 2.3.1.16), encoded by GJPNBCKF_00898 or GJPNBCKF_00947 or GJPNBCKF_01068 or GJPNBCKF_03123 or GJPNBCKF_03967.
- Acetyl-CoA + Myristoyl-CoA <=> CoA + 3-Oxopalmitoyl-CoA in the cytosol. myristoyl-CoA:acetylCoA C-myristoyltransferase (EC 2.3.1.16), encoded by GJPNBCKF_00898 or GJPNBCKF_00947 or GJPNBCKF_01068 or GJPNBCKF_03123 or GJPNBCKF_03967.
- Acetyl-CoA + Decanoyl-CoA <=> CoA + 3-Oxododecanoyl-CoA in the cytosol. Decanoyl-CoA:acetyl-CoA C-acyltransferase (EC 2.3.1.16), encoded by GJPNBCKF_00898 or GJPNBCKF_00947 or GJPNBCKF_01068 or GJPNBCKF_03123 or GJPNBCKF_03967.
- Acetyl-CoA + Hexanoyl-CoA <=> CoA + 3-Oxooctanoyl-CoA in the cytosol. Hexanoyl-CoA:acetyl-CoA C-acyltransferase (EC 2.3.1.16), encoded by GJPNBCKF_00898 or GJPNBCKF_00947 or GJPNBCKF_01068 or GJPNBCKF_03123 or GJPNBCKF_03967.
- CoA + Benzoyl acetyl-CoA <=> H+ + Acetyl-CoA + Benzoyl-CoA in the cytosol. rxn03796 (EC 2.3.1.16), encoded by GJPNBCKF_00898 or GJPNBCKF_00947 or GJPNBCKF_01068 or GJPNBCKF_03123 or GJPNBCKF_03967.
- Acetyl-CoA + Acyl-CoA <=> CoA + 3-Oxoacyl-CoA in the cytosol. Acyl-CoA:acetyl-CoA C-acyltransferase (EC 2.3.1.16), encoded by GJPNBCKF_00898 or GJPNBCKF_00947 or GJPNBCKF_01068 or GJPNBCKF_03123 or GJPNBCKF_03967.
- Acetyl-CoA + Lauroyl-CoA <=> CoA + 3-Oxotetradecanoyl-CoA in the cytosol. Lauroyl-CoA:acetyl-CoA C-acyltransferase (EC 2.3.1.16), encoded by GJPNBCKF_00898 or GJPNBCKF_00947 or GJPNBCKF_01068 or GJPNBCKF_03123 or GJPNBCKF_03967.
- Acetyl-CoA + OPC6-CoA <=> CoA + 3-Oxo-OPC8-CoA in the cytosol. rxn07681 (EC 2.3.1.16), encoded by GJPNBCKF_00898 or GJPNBCKF_00947 or GJPNBCKF_01068 or GJPNBCKF_03123 or GJPNBCKF_03967.
- Acetyl-CoA + OPC4-CoA <=> CoA + 3-Oxo-OPC6-CoA in the cytosol. rxn07685 (EC 2.3.1.16), encoded by GJPNBCKF_00898 or GJPNBCKF_00947 or GJPNBCKF_01068 or GJPNBCKF_03123 or GJPNBCKF_03967.
- Acetyl-CoA + (+)-7-Isojasmonic acid CoA <=> CoA + 3-Oxo-OPC4-CoA in the cytosol. rxn07689 (EC 2.3.1.16), encoded by GJPNBCKF_00898 or GJPNBCKF_00947 or GJPNBCKF_01068 or GJPNBCKF_03123 or GJPNBCKF_03967.
- Acetyl-CoA + (4Z,7Z,10Z,13Z,16Z,19Z)-Docosahexaenoyl-CoA <=> CoA + (6Z,9Z,12Z,15Z,18Z,21Z)-3-Oxotetracosahexa-6,9,12,15,18,21-enoyl-CoA in the cytosol. rxn07727 (EC 2.3.1.16), encoded by GJPNBCKF_00898 or GJPNBCKF_00947 or GJPNBCKF_01068 or GJPNBCKF_03123 or GJPNBCKF_03967.
- Acetyl-CoA + (4Z,7Z,10Z,13Z,16Z)-Docosapentaenoyl-CoA <=> CoA + (6Z,9Z,12Z,15Z,18Z)-3-Oxotetracosapenta-6,9,12,15,18-enoyl-CoA in the cytosol. rxn07743 (EC 2.3.1.16), encoded by GJPNBCKF_00898 or GJPNBCKF_00947 or GJPNBCKF_01068 or GJPNBCKF_03123 or GJPNBCKF_03967.
- CoA + 7-Methyl-3-oxo-6-octenoyl-CoA <=> Acetyl-CoA + 5-Methylhex-4-enoyl-CoA in the cytosol. 7-methyl-3-oxo-6-octenoyl-CoA:acetyl-CoA C-acyltransferase (EC 2.3.1.16), encoded by GJPNBCKF_00898 or GJPNBCKF_00947 or GJPNBCKF_01068 or GJPNBCKF_03123 or GJPNBCKF_03967.
- CoA + 5-Methyl-3-oxo-4-hexenoyl-CoA <=> H+ + Acetyl-CoA + Dimethylacryloyl-CoA in the cytosol. 3-methylcrotonyl-CoA:acetyl-CoA C-acyltransferase (EC 2.3.1.16), encoded by GJPNBCKF_00898 or GJPNBCKF_00947 or GJPNBCKF_01068 or GJPNBCKF_03123 or GJPNBCKF_03967.
- (3Z)-Dodecenoyl-CoA <=> H+ + (2E)-Dodecenoyl-CoA in the cytosol. 3-cis-Dodecenoyl-CoA delta3-cis-delta2-trans-isomerase (EC 5.3.3.8), encoded by GJPNBCKF_01067 or GJPNBCKF_03124.
- cis,cis-3,6-Dodecadienoyl-CoA <=> trans,cis-Lauro-2,6-dienoyl-CoA in the cytosol. cis,cis-3,6-Dodecadienoyl-CoA delta3-cis-delta2-trans-isomerase (EC 5.3.3.8), encoded by GJPNBCKF_01067 or GJPNBCKF_03124.
- CoA + 3alpha,7alpha-Dihydroxy-5beta-24-oxocholestanoyl-CoA => Propionyl-CoA + Chenodeoxyglycocholoyl-CoA in the cytosol. acetyl-CoA C-acyltransferase, putative / 3-ketoacyl-CoA thiolase, putative (EC 2.3.1.16), encoded by GJPNBCKF_00898 or GJPNBCKF_00947 or GJPNBCKF_01068 or GJPNBCKF_03123 or GJPNBCKF_03967.
- Hexadecenoyl-CoA => H+ + (2E)-Hexadecenoyl-CoA in the cytosol. hexadecenoyl-coa cis-trans isomerization (EC 5.3.3.8), encoded by GJPNBCKF_01067 or GJPNBCKF_03124.
- CoA + 3-Oxostearoyl-CoA => H+ + Acetyl-CoA + Palmitoyl-CoA in the cytosol. 3-ketoacyl-CoA thiolase (EC 2.3.1.16), encoded by GJPNBCKF_00898 or GJPNBCKF_00947 or GJPNBCKF_01068 or GJPNBCKF_03123 or GJPNBCKF_03967.
- O2 + Palmitoyl-CoA => H2O2 + (2E)-Hexadecenoyl-CoA in the cytosol. acyl-CoA oxidase (hexadecanoyl-CoA), peroxisomal (EC 1.3.3.6), no gene assigned.
- Octadecenoyl-CoA => (2E)-Octadecenoyl-CoA in the cytosol. Octadecenoyl-coa cis-trans isomerization (EC 5.3.3.8), encoded by GJPNBCKF_01067 or GJPNBCKF_03124.
- Tetradecenoyl-CoA => H+ + (2E)-Tetradecenoyl-CoA in the cytosol. tetradecenoyl-coa cis-trans isomerization (EC 5.3.3.8), encoded by GJPNBCKF_01067 or GJPNBCKF_03124.
- H+ + O2 + strcoa => H2O2 + (2E)-Octadecenoyl-CoA in the cytosol. acyl-CoA oxidase (octadecanoyl-CoA), peroxisomal (EC 1.3.3.6), no gene assigned.
- O2 + Myristoyl-CoA => H2O2 + (2E)-Tetradecenoyl-CoA in the cytosol. acyl-CoA oxidase (EC 1.3.3.6), no gene assigned.
- O2 + Lauroyl-CoA => H2O2 + (2E)-Dodecenoyl-CoA in the cytosol. acyl-CoA oxidase (dodecanoyl-CoA), peroxisomal (EC 1.3.3.6), no gene assigned.
- O2 + Decanoyl-CoA => H2O2 + (2E)-Decenoyl-CoA in the cytosol. acyl-CoA oxidase (decanoyl-CoA), peroxisomal (EC 1.3.3.6), no gene assigned.

Genes: GJPNBCKF_00898, GJPNBCKF_00947, GJPNBCKF_01068, GJPNBCKF_03123, GJPNBCKF_03967, GJPNBCKF_01067, GJPNBCKF_03124

Subsystem: 10-cis-heptadecenoyl-CoA degradation (yeast)